1689.18 (emmamglass/PATHGENN): Taurine and hypotaurine metabolism
Organism: Bifidobacterium dentium
4 reactions and 3 genes.
The model file names no subsystems; reactions are grouped by the subsystem or pathway that their identifiers have in BiGG, VMH, KEGG or MetaCyc, so a group may be only a fragment of its pathway.
The model names genes by KEGG entries, such as bde:BDP_1749. These are probably homologs, not this organism's own genes.

- H+ + 3-Sulfinoalanine => Hypotaurine + CO2 in the cytosol. 3-Sulfino-L-alanine carboxy-lyase (EC 4.1.1.15, 4.1.1.29), encoded by bde:BDP_1749.
- H+ + L-Cysteate => CO2 + Taurine in the cytosol. 3-Sulfo-L-Alanine Carboxy-Lyase (Taurine-Forming) (EC 4.1.1.-, 4.1.1.15, 4.1.1.29), encoded by bde:BDP_1749.
- ATP + Acetate <=> ADP + Acetylphosphate in the cytosol. Acetate Kinase (Ec:2.7.2.1) (EC 2.7.2.15), encoded by bde:BDP_1008.
- Phosphate + Acetyl-CoA <=> CoA + Acetylphosphate in the cytosol. Acetyl-Coa:Phosphate Acetyltransferase (EC 2.3.1.8), encoded by bde:BDP_1007.

Genes: bde:BDP_1749, bde:BDP_1008, bde:BDP_1007